Pyrimidine metabolism in Flavisolibacter ginsengisoli
Subsystem of 462367.0 (lanl/friendlyNets), a genome-scale metabolic model of Flavisolibacter ginsengisoli. It holds 38 reactions and 30 genes.
The model file names no subsystems; reactions are grouped by the subsystem or pathway that their identifiers have in BiGG, VMH, KEGG or MetaCyc, so a group may be only a fragment of its pathway.

1. ATP:CMP phosphotransferase (rxn00364_c0), EC 2.7.4.14, 2.7.4.25
   ATP + CMP + H+ ⇌ ADP + CDP  (cytosol)
   Genes: SHF86069.1

2. ATP:CDP phosphotransferase (rxn00409_c0), EC 2.7.4.6
   ATP + CDP ⇌ ADP + CTP  (cytosol)
   Genes: SHE85019.1

3. CTP aminohydrolase (rxn00407_c0), EC 3.5.4.13
   H2O + CTP + H+ → NH3 + UTP  (cytosol)
   Genes: SHF25592.1

4. Uridine triphosphate pyrophosphohydrolase (rxn00463_c0), EC 3.6.1.19, 3.6.1.8
   H2O + UTP → PPi + 2 H+ + UMP  (cytosol)
   Genes: SHE50583.1

5. Uridine 5'-monophosphate phosphohydrolase (rxn00708_c0), EC 3.1.3.5
   H2O + UMP → Uridine + Phosphate  (cytosol)
   Genes: SHF88384.1 or SHE92483.1 or SHF25971.1 or SHE69999.1

6. ATP:UMP phosphotransferase (rxn00119_c0), EC 2.7.4.14, 2.7.4.22, 2.7.4.4
   ATP + H+ + UMP ⇌ ADP + UDP  (cytosol)
   Genes: SHF21336.1

7. UTP:L-glutamine amido-ligase (ADP-forming) (rxn00412_c0), EC 6.3.4.2
   H2O + ATP + L-Glutamine + UTP → ADP + Phosphate + L-Glutamate + CTP + 2 H+  (cytosol)
   Genes: SHF86799.1

8. CTP diphosphohydrolase (diphosphate-forming) (rxn00367_c0), EC 3.6.1.-, 3.6.1.65, 3.6.1.8
   H2O + CTP → PPi + CMP + 2 H+  (cytosol)
   Genes: SHE50583.1

9. 2'-Deoxyuridine 5'-triphosphate:oxydized-thioredoxin 2'-oxidoreductase (rxn05235_c0), EC 1.17.4.2
   CTP + trdrd → H2O + dCTP + trdox  (cytosol)

10. ATP:dCDP phosphotransferase (rxn01673_c0), EC 2.7.4.6
   dCDP + ATP ⇌ dCTP + ADP  (cytosol)
   Genes: SHE85019.1

11. dCTP aminohydrolase (rxn01672_c0), EC 3.5.4.13
   H2O + H+ + dCTP → NH3 + dUTP  (cytosol)
   Genes: SHF25592.1

12. ATP:dUDP phosphotransferase (rxn01678_c0), EC 2.7.4.6
   dUDP + ATP ⇌ dUTP + ADP  (cytosol)
   Genes: SHE85019.1

13. dUTP nucleotidohydrolase (rxn01519_c0), EC 3.6.1.19, 3.6.1.23
   H2O + dUTP → PPi + 2 H+ + dUMP  (cytosol)
   Genes: SHF34993.1

14. 2'-Deoxyuridine 5'-monophosphate phosphohydrolase (rxn01521_c0), EC 3.1.3.5
   H2O + dUMP → Phosphate + Deoxyuridine  (cytosol)
   Genes: SHF88384.1 or SHE92483.1 or SHF88384.1 or SHF25971.1 or SHE69999.1

15. ATP:deoxyuridine 5'-phosphotransferase (rxn01518_c0), EC 2.7.1.21
   ATP + Deoxyuridine → ADP + H+ + dUMP  (cytosol)
   Genes: SHF69495.1

16. 5,10-Methylenetetrahydrofolate:dUMP C-methyltransferase (rxn01520_c0), EC 2.1.1.45
   5-10-Methylenetetrahydrofolate + dUMP → dTMP + Dihydrofolate  (cytosol)
   Genes: SHE40746.1

17. Thymidylate 5'-phosphohydrolase (rxn01145_c0), EC 3.1.3.35, 3.1.3.5
   dTMP + H2O → Phosphate + Thymidine  (cytosol)
   Genes: SHF88384.1 or SHE92483.1 or SHF25971.1 or SHE69999.1

18. ATP:thymidine 5'-phosphotransferase (rxn01143_c0), EC 2.7.1.21
   ATP + Thymidine → ADP + H+ + dTMP  (cytosol)
   Genes: SHF69495.1

19. ATP:dTMP phosphotransferase (rxn01513_c0), EC 2.7.4.12, 2.7.4.13, 2.7.4.9
   ATP + H+ + dTMP → ADP + dTDP  (cytosol)

20. ATP:dTDP phosphotransferase (rxn01512_c0), EC 2.7.4.6
   ATP + dTDP ⇌ ADP + TTP  (cytosol)
   Genes: SHE85019.1

21. deoxyuridine:orthophosphate 2-deoxy-D-ribosyltransferase (rxn01799_c0), EC 2.4.2.1, 2.4.2.23, 2.4.2.3
   Phosphate + Deoxyuridine ⇌ Uracil + deoxyribose-1-phosphate  (cytosol)
   Genes: SHF71101.1 or SHF12298.1

22. uracil hydro-lyase (adding D-ribose 5-phosphate;pseudouridine-5'-phosphate-forming) (rxn00776_c0), EC 3.2.-.-, 4.2.1.70
   Uracil + ribose-5-phosphate → Pseudouridine 5'-phosphate + H2O  (cytosol)
   Genes: SHF18550.1

23. UMP:diphosphate phospho-alpha-D-ribosyltransferase (rxn00711_c0), EC 2.4.2.9
   Uracil + PRPP → PPi + H+ + UMP  (cytosol)
   Genes: SHF41856.1 and SHE77227.1

24. NADPH:oxidized-thioredoxin oxidoreductase (rxn05289_c0), EC 1.6.4.5, 1.8.1.9
   NADPH + H+ + trdox ⇌ NADP + trdrd  (cytosol)
   Genes: SHE91058.1 or SHE39341.1 or SHF08791.1

25. UTP:ammonia ligase(ADP-forming) (rxn00410_c0), EC 6.3.4.2
   ATP + NH3 + UTP → ADP + Phosphate + CTP + 2 H+  (cytosol)
   Genes: SHF86799.1

26. ATP:UDP phosphotransferase (rxn00117_c0), EC 2.7.4.6
   ATP + UDP ⇌ ADP + UTP  (cytosol)
   Genes: SHE85019.1

27. ATP:2'-deoxy-5-hydroxymethylcytidine-5'-diphosphate phosphotransferase (rxn00107_c0), EC 2.7.4.6
   2'-Deoxy-5-hydroxymethylcytidine-5'-diphosphate + ATP → 2'-Deoxy-5-hydroxymethylcytidine-5'-triphosphate + ADP  (cytosol)
   Genes: SHE85019.1

28. ATP:dCMP phosphotransferase (rxn01219_c0), EC 2.7.4.14, 2.7.4.25
   dCMP + ATP + H+ ⇌ ADP + dCDP  (cytosol)
   Genes: SHF86069.1

29. 2'-Deoxycytidine 5'-monophosphate phosphohydrolase (rxn01218_c0), EC 3.1.3.-, 3.1.3.5
   H2O + dCMP → Deoxycytidine + Phosphate  (cytosol)
   Genes: SHF88384.1 or SHE92483.1 or SHF25971.1 or SHE69999.1

30. Deoxycytidine aminohydrolase (rxn01800_c0), EC 3.5.4.14, 3.5.4.5
   H2O + H+ + Deoxycytidine → NH3 + Deoxyuridine  (cytosol)
   Genes: SHE90702.1

31. dCMP aminohydrolase (rxn01217_c0), EC 3.5.4.12
   H2O + H+ + dCMP → dUMP + NH3  (cytosol)
   Genes: SHE36779.1

32. Orotidine-5'-phosphate:diphosphate phospho-alpha-D-ribosyl-transferase (rxn01362_c0), EC 2.4.2.10
   PRPP + Orotate → PPi + H+ + Orotidylic acid  (cytosol)
   Genes: SHF41970.1

33. orotidine-5'-phosphate carboxy-lyase (UMP-forming) (rxn00710_c0), EC 4.1.1.23
   Orotidylic acid + H+ → UMP + CO2  (cytosol)
   Genes: SHF47088.1

34. (S)-Dihydroorotate amidohydrolase (rxn01465_c0), EC 3.5.2.3
   H2O + S-Dihydroorotate ⇌ N-Carbamoyl-L-aspartate + H+  (cytosol)
   Genes: SHE82844.1 or SHF56923.1

35. Cytidine-5'-monophosphate phosphohydrolase (rxn00363_c0), EC 3.1.3.5, 3.1.3.91
   H2O + CMP → Phosphate + Cytidine  (cytosol)
   Genes: SHE92483.1 or SHF88384.1 or SHF25971.1 or SHE69999.1

36. Cytidine aminohydrolase (rxn01368_c0), EC 3.5.4.5
   H2O + H+ + Cytidine → NH3 + Uridine  (cytosol)
   Genes: SHE90702.1

37. hydrogen-carbonate:L-glutamine amido-ligase (ADP-forming, carbamate-phosphorylating) (rxn00414_c0), EC 6.3.5.5
   H2O + 2 ATP + L-Glutamine + H2CO3 → 2 ADP + Phosphate + L-Glutamate + 2 H+ + Carbamoylphosphate  (cytosol)
   Genes: SHF66787.1 and SHE58013.1

38. Carbamoyl-phosphate:L-aspartate carbamoyltransferase (rxn01018_c0), EC 2.1.3.2
   L-Aspartate + Carbamoylphosphate → Phosphate + H+ + N-Carbamoyl-L-aspartate  (cytosol)
   Genes: SHF41878.1

Genes: SHF86069.1, SHE85019.1, SHF88384.1, SHE92483.1, SHF25971.1, SHE69999.1, SHF47088.1, SHE36779.1, SHF41970.1, SHE82844.1, SHF56923.1, SHE50583.1, SHF69495.1, SHF18550.1, SHF41856.1, SHE77227.1, SHF86799.1, SHF41878.1, SHF25592.1, SHF66787.1, SHE58013.1, SHE90702.1, SHF21336.1, SHF71101.1, SHF12298.1, SHF34993.1, SHE91058.1, SHE39341.1, SHF08791.1, SHE40746.1